Organism: Mus musculus
Category: Metabolic
Propagated by homology from PW026618

Summary
A triglyceride (TG, triacylglycerol, TAG, or triacylglyceride) is an ester derived from glycerol and three fatty acids. Triglycerides are the main constituents of body fat in humans and other animals, as well as vegetable fat. They are also present in the blood to enable the bidirectional transference of adipose fat and blood glucose from the liver, and are a major component of human skin oils (Wikipedia). De novo biosynthesis of triglycerides is also known as the phosphatidic acid pathway, and it is mainly associated with the liver and adipose tissue. All membrane-localized enzymes are coloured dark green in the image. First, dihydroxyacetone phosphate (or glycerone phosphate) from glycolysis is used by the cytosolic enzyme glycerol-3-phosphate dehydrogenase [NAD(+)] to synthesize sn-glycerol 3-phosphate. Second, the mitochondrial outer membrane enzyme glycerol-3-phosphate acyltransferase esterifies an acyl-group to the sn-1 position of sn-glycerol 3-phosphate to form 1-acyl-sn-glycerol 3-phosphate (lysophosphatidic acid or LPA). The next three steps are localized to the endoplasmic reticulum membrane. The enzyme 1-acyl-sn-glycerol-3-phosphate acyltransferase converts LPA into phosphatidic acid (1,2-diacyl-sn-glycerol 3-phosphate) by esterifying an acyl-group to the sn-2 position of the glycerol backbone. Next, magnesium-dependent phosphatidate phosphatase catalyzes the conversion of phosphatidic acid into diacylglycerol. Last, the enzyme diacylglycerol O-acyltransferase synthesizes triacylglycerol from diacylglycerol and a fatty acyl-CoA.

Proteins
Diacylglycerol O-acyltransferase 1 (Dgat1, Q9Z2A7); Glycerol-3-phosphate acyltransferase 1, mitochondrial (Gpam, Q61586); Phosphatidate phosphatase LPIN1 (Lpin1, Q91ZP3); 1-acyl-sn-glycerol-3-phosphate acyltransferase beta (Agpat2, Q8K3K7); Glycerol-3-phosphate dehydrogenase [NAD(+)], cytoplasmic (Gpd1, P13707)

Metabolites
Coenzyme A; DG(18:3(9Z,12Z,15Z)/18:4(6Z,9Z,12Z,15Z)/0:0); Dihydroxyacetone phosphate; Docosahexaenoyl-CoA; Glycerol 3-phosphate; Hydrogen Ion; LPA(18:3(9Z,12Z,15Z)/0:0); NAD; NADH; PA(18:3(9Z,12Z,15Z)/18:4(6Z,9Z,12Z,15Z)); Phosphate; Stearidonoyl-CoA; TG(18:3(9Z,12Z,15Z)/18:4(6Z,9Z,12Z,15Z)/22:6(4Z,7Z,10Z,13Z,16Z,19Z)); Water; alpha-Linolenoyl-CoA

Reactions
1. NADH + Dihydroxyacetone phosphate + Hydrogen Ion => NAD + Glycerol 3-phosphate; catalyst: Glycerol-3-phosphate dehydrogenase [NAD(+)], cytoplasmic (Gpd1)
2. alpha-Linolenoyl-CoA + Glycerol 3-phosphate => Coenzyme A + LPA(18:3(9Z,12Z,15Z)/0:0); catalyst: Glycerol-3-phosphate acyltransferase 1, mitochondrial (Gpam)
3. Transport: LPA(18:3(9Z,12Z,15Z)/0:0) [Mitochondrial Outer Membrane] => LPA(18:3(9Z,12Z,15Z)/0:0) [Endoplasmic Reticulum Membrane]
4. LPA(18:3(9Z,12Z,15Z)/0:0) + Stearidonoyl-CoA => Coenzyme A + PA(18:3(9Z,12Z,15Z)/18:4(6Z,9Z,12Z,15Z)); catalyst: 1-acyl-sn-glycerol-3-phosphate acyltransferase beta (Agpat2)
5. Water + PA(18:3(9Z,12Z,15Z)/18:4(6Z,9Z,12Z,15Z)) => DG(18:3(9Z,12Z,15Z)/18:4(6Z,9Z,12Z,15Z)/0:0) + Phosphate; catalyst: Phosphatidate phosphatase LPIN1 (Lpin1)
6. Docosahexaenoyl-CoA + DG(18:3(9Z,12Z,15Z)/18:4(6Z,9Z,12Z,15Z)/0:0) => TG(18:3(9Z,12Z,15Z)/18:4(6Z,9Z,12Z,15Z)/22:6(4Z,7Z,10Z,13Z,16Z,19Z)) + Coenzyme A; catalyst: Diacylglycerol O-acyltransferase 1 (Dgat1)

Linked pathways
Glycolysis via Dihydroxyacetone phosphate

References
PMID 8944226

Pathway: De Novo Triacylglycerol Biosynthesis TG(18:3(9Z,12Z,15Z)/18:4(6Z,9Z,12Z,15Z)/22:6(4Z,7Z,10Z,13Z,16Z,19Z)) (SMP0067107, PW068117)